Pathway: Sulfur cycle - Paenibacillus azoreducens
KEGG pathway pazr01320
Organism: Paenibacillus azoreducens (Prokaryotes > Bacteria > Bacilli > Paenibacillus)
The steps and any description are KEGG's general ones. This genome's genes are matched to them by orthology.
Only part of this genome's gene assignments is listed here.
Class: Pathway map

Reactions
- Hydrogen sulfide => L-Cysteine. O-Acetyl-L-serine + Hydrogen sulfide <=> L-Cysteine + Acetate (R00897, EC 2.5.1.47). Catalysed by cysteine synthase: cysK_2 (PAJ34TS1_64710).
